folate polyglutamylation in an organism or community that the file does not name
Subsystem of MGYG000317366.gff (ParkinsonLab/ChickenGIT_modeling), a genome-scale metabolic model of an organism or community that the file does not name. It holds 3 reactions and 2 genes.

1. Formate:tetrahydrofolate ligase (ADP-forming) (rxn00690_c0), EC 6.3.4.3
   ATP + Formate + Tetrahydrofolate => Phosphate + ADP + 10-Formyltetrahydrofolate  (cytosol)
   Genes: MGYG000317366_13_18578_20233
   KEGG R00943; MetaNetX MNXR99672

2. 10-Formyltetrahydrofolate:L-glutamate ligase (ADP-forming) (rxn01210_c0), EC 6.3.2.12
   ATP + L-Glutamate + 10-Formyltetrahydrofolate => Phosphate + H+ + ADP + 10-Formyl-THF-L-glutamate  (cytosol)
   Genes: MGYG000317366_1_79009_80046
   MetaNetX MNXR107108

3. 7,8-dihydropteroate:L-glutamate ligase (ADP-forming) (rxn01603_c0), EC 6.3.2.12
   ATP + L-Glutamate + Dihydropteroate => Phosphate + H+ + ADP + Dihydrofolate  (cytosol)
   Genes: MGYG000317366_1_79009_80046
   MetaNetX MNXR97403

Genes: MGYG000317366_13_18578_20233, MGYG000317366_1_79009_80046